Ubiquinone and other terpenoid-quinone biosynthesis in Helicobacter pylori 26695
Subsystem of Helicobacter pylori 26695 (Tharos-ux/miscoto_tp), a genome-scale metabolic model of Helicobacter pylori 26695. It holds 4 reactions and 3 genes.

reaction | equation | compartment | EC | gene rule | PMID
AMMQT8r: S-adenosylmethione:2-demthylmenaquinone methyltransferase (menaquinone 8) | S-Adenosyl-L-methionine + 2-Demethylmenaquinone 8 <-> H+ + S-Adenosyl-L-homocysteine + Menaquinone 8 | cytosol | - | 0000000.0.peg.1557 | -
PHYQS: 2-heptaprenyl-1,4-naphthoquinone methyltransferase (EC 2.1.1.163) | S-Adenosyl-L-methionine + Demethylphylloquinone <-> H+ + S-Adenosyl-L-homocysteine + phylloquinone | cytosol | 2.1.1.- | 0000000.0.peg.1557 or 0000000.0.peg.1557 | -
HBZOPT: Hydroxybenzoate octaprenyltransferase | 4-hydroxybenzoate + all-trans-Octaprenyl diphosphate -> Diphosphate + 3-Octaprenyl-4-hydroxybenzoate | cytosol | 2.5.1.39 | 0000000.0.peg.1424 | -
OPHBDC: Octaprenyl-hydroxybenzoate decarboxylase | H+ + 3-Octaprenyl-4-hydroxybenzoate -> CO2 + 2-Octaprenylphenol | cytosol | 4.1.1.- | 0000000.0.peg.1550 | -